Pathway: Nucleotide metabolism - Jeotgalibaca dankookensis
KEGG pathway jda01232
Organism: Jeotgalibaca dankookensis (Prokaryotes > Bacteria > Bacilli > Jeotgalibaca)
Projected from a reference pathway through KEGG orthologs, so not all of it need apply to this organism.
Class: Pathway map

Guanine ribonucleotide biosynthesis, IMP => GDP,GTP (module M00050, partly present)
Step 1: IMP => Xanthosine 5'-phosphate. IMP + NAD+ + H2O <=> Xanthosine 5'-phosphate + NADH + H+ (R01130, EC 1.1.1.205). Catalysed by IMP dehydrogenase: guaB_2 (BW727_101997).
Step 2: Xanthosine 5'-phosphate => GMP. ATP + Xanthosine 5'-phosphate + Ammonia <=> AMP + Diphosphate + GMP (R01230, EC 6.3.5.2). Catalysed by GMP synthase (glutamine-hydrolysing): guaA (BW727_101260). Alternatively: ATP + Xanthosine 5'-phosphate + L-Glutamine + H2O <=> AMP + Diphosphate + GMP + L-Glutamate (R01231, EC 6.3.5.2). Catalysed by GMP synthase (glutamine-hydrolysing): guaA.
Step 3: GMP <=> GDP. ATP + GMP <=> ADP + GDP (R00332, EC 2.7.4.8). Catalysed by guanylate kinase: gmk (BW727_100543).
Step 4: GDP <=> GTP. Reaction R00330. No gene is listed for this step.

Deoxyribonucleotide biosynthesis, ADP/GDP/CDP/UDP => dATP/dGTP/dCTP/dUTP (module M00053, partly present)
Step 1: ADP => dADP. dADP + Thioredoxin disulfide + H2O <=> Thioredoxin + ADP (R02017, EC 1.17.4.1). Catalysed by ribonucleoside-diphosphate reductase alpha chain: nrdZ (BW727_100084), nrdE2 (BW727_101709); ribonucleoside-diphosphate reductase beta chain: nrdF2 (BW727_101708).
Step 2: dADP <=> dATP. Reaction R01137. No gene is listed for this step.
Step 3: New starting compound: GDP => dGDP. dGDP + Thioredoxin disulfide + H2O <=> GDP + Thioredoxin (R02019, EC 1.17.4.1). Catalysed by ribonucleoside-diphosphate reductase alpha chain: nrdZ, nrdE2; ribonucleoside-diphosphate reductase beta chain: nrdF2.
Step 4: dGDP <=> dGTP. Reaction R01857. No gene is listed for this step.
Step 5: New starting compound: CDP => dCDP. dCDP + Thioredoxin disulfide + H2O <=> Thioredoxin + CDP (R02024, EC 1.17.4.1). Catalysed by ribonucleoside-diphosphate reductase alpha chain: nrdZ, nrdE2; ribonucleoside-diphosphate reductase beta chain: nrdF2.
Step 6: dCDP <=> dCTP. Reaction R02326. No gene is listed for this step.
Step 7: New starting compound: UDP <=> dUDP. dUDP + Thioredoxin disulfide + H2O <=> Thioredoxin + UDP (R02018, EC 1.17.4.1). Catalysed by ribonucleoside-diphosphate reductase alpha chain: nrdZ, nrdE2; ribonucleoside-diphosphate reductase beta chain: nrdF2.
Step 8: dUDP <=> dUTP. Reaction R02331. No gene is listed for this step.

Pyrimidine deoxyribonucleotide biosynthesis, UDP => dTTP (module M00938, partly present)
Step 1: UDP <=> dUDP. Reaction R02018 (nrdZ, nrdE2, nrdF2), as in step 7 of module M00053.
Step 2: dUDP <=> dUTP. Reaction R02331. No gene is listed for this step.
Step 3: dUTP => dUMP. dUTP + H2O <=> dUMP + Diphosphate (R02100, EC 3.6.1.23). Catalysed by dUTP diphosphatase: dut (BW727_101783).
Step 4: dUMP => dTMP. dUMP + 5,10-Methylenetetrahydrofolate <=> Dihydrofolate + dTMP (R02101, EC 2.1.1.45). Catalysed by thymidylate synthase: thyA (BW727_100694).
Step 5: dTMP => dTDP. ATP + dTMP <=> ADP + dTDP (R02094, EC 2.7.4.9). Catalysed by dTMP kinase: tmk (BW727_101727).
Step 6: dTDP <=> dTTP. Reaction R02093. No gene is listed for this step.

Adenine ribonucleotide biosynthesis, IMP => ADP,ATP (module M00049, partly present)
Step 1: IMP => N6-(1,2-Dicarboxyethyl)-AMP. Reaction R01135. No gene is listed for this step.
Step 2: N6-(1,2-Dicarboxyethyl)-AMP => AMP. N6-(1,2-Dicarboxyethyl)-AMP <=> Fumarate + AMP (R01083, EC 4.3.2.2). Catalysed by adenylosuccinate lyase: pcaB (BW727_101150).
Step 3: AMP <=> ADP. ATP + AMP <=> 2 ADP (R00127, EC 2.7.4.3). Catalysed by adenylate kinase: adk (BW727_101446).
Step 4: ADP <=> ATP. Reaction R00331. No gene is listed for this step.

Further reactions
Inosine <=> Hypoxanthine. Inosine + Orthophosphate <=> Hypoxanthine + alpha-D-Ribose 1-phosphate (R01863, EC 2.4.2.1). Catalysed by purine-nucleoside phosphorylase: punA (BW727_100641); purine-nucleoside phosphorylase: deoD (BW727_100699).
UMP <=> UDP. ATP + UMP <=> ADP + UDP (R00158, EC 2.7.4.22). Catalysed by uridylate kinase: pyrH (BW727_100790).
Guanosine <=> Guanine. Guanosine + Orthophosphate <=> Guanine + alpha-D-Ribose 1-phosphate (R02147, EC 2.4.2.1). Catalysed by purine-nucleoside phosphorylase: punA; purine-nucleoside phosphorylase: deoD.
Adenine <=> AMP. AMP + Diphosphate <=> Adenine + 5-Phospho-alpha-D-ribose 1-diphosphate (R00190, EC 2.4.2.7). Catalysed by adenine phosphoribosyltransferase: apt (BW727_100784).
Adenine => Hypoxanthine. Adenine + H2O <=> Hypoxanthine + Ammonia (R01244, EC 3.5.4.2). Catalysed by adenine deaminase: adeC (BW727_101982).
Hypoxanthine => IMP. IMP + Diphosphate <=> Hypoxanthine + 5-Phospho-alpha-D-ribose 1-diphosphate (R01132, EC 2.4.2.8). Catalysed by hypoxanthine phosphoribosyltransferase: hpt (BW727_101476).
GMP => IMP. IMP + Ammonia + NADP+ <=> GMP + NADPH + H+ (R01134, EC 1.7.1.7). Catalysed by GMP reductase: guaC (BW727_100215).
Deoxyguanosine <=> Guanine. Deoxyguanosine + Orthophosphate <=> Guanine + 2-Deoxy-D-ribose 1-phosphate (R01969, EC 2.4.2.1). Catalysed by purine-nucleoside phosphorylase: punA; purine-nucleoside phosphorylase: deoD.
Guanine => GMP. GMP + Diphosphate <=> Guanine + 5-Phospho-alpha-D-ribose 1-diphosphate (R01229, EC 2.4.2.22, 2.4.2.8). Catalysed by hypoxanthine phosphoribosyltransferase: hpt; xanthine phosphoribosyltransferase: xpt (BW727_100816).
dGMP <=> dGDP. ATP + dGMP <=> ADP + dGDP (R02090, EC 2.7.4.8). Catalysed by guanylate kinase: gmk.
Cytosine => Uracil. Cytosine + H2O <=> Uracil + Ammonia (R00974, EC 3.5.4.1). Catalysed by cytosine/creatinine deaminase: codA_1 (BW727_100855), codA_2 (BW727_100856).
Uracil => UMP. UMP + Diphosphate <=> Uracil + 5-Phospho-alpha-D-ribose 1-diphosphate (R00966, EC 2.4.2.9). Catalysed by uracil phosphoribosyltransferase: upp (BW727_101103); pyrimidine operon attenuation protein / uracil phosphoribosyltransferase: pyrR (BW727_100809).
Uridine => UMP. ATP + Uridine <=> ADP + UMP (R00964, EC 2.7.1.48). Catalysed by uridine kinase: udk (BW727_100495).
Uridine => UMP. GTP + Uridine <=> GDP + UMP (R00968, EC 2.7.1.48). Catalysed by uridine kinase: udk.
Uridine <=> Uracil. Uridine + Orthophosphate <=> Uracil + alpha-D-Ribose 1-phosphate (R01876, EC 2.4.2.2). Catalysed by pyrimidine-nucleoside phosphorylase: pdp_1 (BW727_101271), pdp_2 (BW727_101966).
Cytidine => CMP. ATP + Cytidine <=> ADP + CMP (R00513, EC 2.7.1.48). Catalysed by uridine kinase: udk.
CMP <=> CDP. ATP + CMP <=> ADP + CDP (R00512, EC 2.7.4.25). Catalysed by CMP/dCMP kinase: cmk (BW727_100654).
Cytidine => CMP. GTP + Cytidine <=> GDP + CMP (R00517, EC 2.7.1.48). Catalysed by uridine kinase: udk.
Cytidine => Uridine. Cytidine + H2O <=> Uridine + Ammonia (R01878, EC 3.5.4.5). Catalysed by cytidine deaminase: cdd (BW727_101128).
Cytidine <=> Cytosine. Cytidine + Orthophosphate <=> Cytosine + alpha-D-Ribose 1-phosphate (R02296, EC 2.4.2.2). Catalysed by pyrimidine-nucleoside phosphorylase: pdp_1, pdp_2.
dCMP => dUMP. dCMP + H2O <=> dUMP + Ammonia (R01663, EC 3.5.4.12). Catalysed by dCMP deaminase: tadA_1 (BW727_100521).
dUMP => dUDP. ATP + dUMP <=> ADP + dUDP (R02098, EC 2.7.4.9). Catalysed by dTMP kinase: tmk.
Deoxyuridine => dUMP. ATP + Deoxyuridine <=> ADP + dUMP (R02099, EC 2.7.1.21). Catalysed by thymidine kinase: tdk (BW727_101108).
dCMP <=> dCDP. ATP + dCMP <=> ADP + dCDP (R01665, EC 2.7.4.25). Catalysed by CMP/dCMP kinase: cmk.
Deoxycytidine => Deoxyuridine. Deoxycytidine + H2O <=> Deoxyuridine + Ammonia (R02485, EC 3.5.4.5). Catalysed by cytidine deaminase: cdd.
Thymidine => dTMP. ATP + Thymidine <=> ADP + dTMP (R01567, EC 2.7.1.21). Catalysed by thymidine kinase: tdk.
Thymidine <=> Thymine. Thymidine + Orthophosphate <=> Thymine + 2-Deoxy-D-ribose 1-phosphate (R01570, EC 2.4.2.2). Catalysed by pyrimidine-nucleoside phosphorylase: pdp_1, pdp_2.
Adenosine <=> Adenine. Adenosine + Orthophosphate <=> Adenine + alpha-D-Ribose 1-phosphate (R01561, EC 2.4.2.1). Catalysed by purine-nucleoside phosphorylase: punA; purine-nucleoside phosphorylase: deoD.
Xanthine => Xanthosine 5'-phosphate. Xanthosine 5'-phosphate + Diphosphate <=> Xanthine + 5-Phospho-alpha-D-ribose 1-diphosphate (R02142, EC 2.4.2.22, 2.4.2.8). Catalysed by hypoxanthine phosphoribosyltransferase: hpt; xanthine phosphoribosyltransferase: xpt.
Xanthosine <=> Xanthine. Xanthosine + Orthophosphate <=> Xanthine + alpha-D-Ribose 1-phosphate (R02297, EC 2.4.2.1). Catalysed by purine-nucleoside phosphorylase: punA; purine-nucleoside phosphorylase: deoD.
ATP => dATP. ATP + Formate <=> dATP + CO2 + H2O (R11634, EC 1.1.98.6). Catalysed by ribonucleoside-triphosphate reductase (formate): nrdD (BW727_101713).
GTP => dGTP. GTP + Formate <=> dGTP + CO2 + H2O (R11633, EC 1.1.98.6). Catalysed by ribonucleoside-triphosphate reductase (formate): nrdD.
UTP => dUTP. UTP + Formate <=> dUTP + CO2 + H2O (R11635, EC 1.1.98.6). Catalysed by ribonucleoside-triphosphate reductase (formate): nrdD.
CTP => dCTP. CTP + Formate <=> dCTP + CO2 + H2O (R11636, EC 1.1.98.6). Catalysed by ribonucleoside-triphosphate reductase (formate): nrdD.
XTP => Xanthosine 5'-phosphate. XTP + H2O <=> Xanthosine 5'-phosphate + Diphosphate (R02720, EC 3.6.1.66). Catalysed by XTP/dITP diphosphohydrolase: BW727_100936.
dITP => 2'-Deoxyinosine 5'-phosphate. dITP + H2O <=> 2'-Deoxyinosine 5'-phosphate + Diphosphate (R03531, EC 3.6.1.66). Catalysed by XTP/dITP diphosphohydrolase: BW727_100936.
Deoxyinosine <=> Hypoxanthine. Deoxyinosine + Orthophosphate <=> Hypoxanthine + 2-Deoxy-D-ribose 1-phosphate (R02748, EC 2.4.2.1). Catalysed by purine-nucleoside phosphorylase: punA; purine-nucleoside phosphorylase: deoD.
dAMP <=> dADP. ATP + dAMP <=> ADP + dADP (R01547, EC 2.7.4.3). Catalysed by adenylate kinase: adk.
Deoxyadenosine <=> Adenine. Deoxyadenosine + Orthophosphate <=> Adenine + 2-Deoxy-D-ribose 1-phosphate (R02557, EC 2.4.2.1). Catalysed by purine-nucleoside phosphorylase: punA; purine-nucleoside phosphorylase: deoD.
